Path2Models BMID000000140722: Purine metabolism
Organism: Megasphaera elsdenii DSM 20460
73 reactions and 53 genes.
The model assigns no subsystems; reactions are grouped by the KEGG pathway of their KEGG reaction, so a group may be only a fragment of its pathway. Arrows are two-way because the pipeline did not curate directions.

1. ATP:pyruvate 2-O-phosphotransferase (MNXR4545_i), EC 2.7.1.40
   pyruvate + ATP ⇌ H(+) + ADP + phosphoenolpyruvate  (intracellular)
   Genes: MELS_0629 or MELS_1340 or MELS_0031

2. GTP:pyruvate 2-O-phosphotransferase (MNXR59149_i), EC 2.7.1.40
   H(+) + pyruvate + GTP ⇌ H(+) + GDP(2-) + phosphoenolpyruvate  (intracellular)
   Genes: MELS_0629 or MELS_1340

3. 2'-Deoxyguanosine 5'-diphosphate:oxidized-thioredoxin 2'-oxidoreductase (MNXR55888_i), EC 1.17.4.1
   thioredoxin + GDP(2-) ⇌ thioredoxin disulfide + H2O + dGDP  (intracellular)
   Genes: MELS_0902

4. ATP:dGMP phosphotransferase (MNXR55214_i), EC 2.7.4.12, 2.7.4.8
   dGDP + ADP ⇌ ATP + dGMP(2-)  (intracellular)
   Genes: MELS_1767

5. 2'-Deoxyguanosine 5'-monophosphate phosphohydrolase (MNXR3881_i), EC 3.1.3.2, 3.1.3.31, 3.1.3.5, 3.1.3.6, 3.6.1.11
   H2O + dGMP(2-) ⇌ 2'-deoxyguanosine + phosphate  (intracellular)
   Genes: MELS_0018

6. Deoxyguanosine:orthophosphate ribosyltransferase (MNXR4525_i), EC 2.4.2.1, 2.4.2.4
   guanine + 2-deoxy-alpha-D-ribose 1-phosphate(2-) ⇌ 2'-deoxyguanosine + phosphate  (intracellular)
   Genes: MELS_1150

7. ATP:deoxyguanosine 5'-phosphotransferase (MNXR1527_i), EC 2.7.1.113, 2.7.1.74
   H(+) + dGMP(2-) + ADP ⇌ ATP + 2'-deoxyguanosine  (intracellular)
   Genes: MELS_0018

8. 2'-Deoxyguanosine 5'-triphosphate diphosphohydrolase (MNXR3894_i), EC 3.5.4.25, 3.6.1.-, 3.6.1.19, 3.6.1.23, 3.6.1.55, 3.6.1.56
   H2O + dGTP(3-) ⇌ H(+) + diphosphate(3-) + dGMP(2-)  (intracellular)
   Genes: MELS_1782

9. 5-phosphoribosylamine:diphosphate phospho-alpha-D-ribosyltransferase (glutamate-amidating) (MNXR55597_i), EC 2.4.2.14
   H2O + L-glutamine zwitterion + 5-phosphoribosyl diphosphate ⇌ diphosphate(3-) + 5-phosphonato-D-ribosylaminium(1-) + L-glutamate  (intracellular)
   Genes: MELS_1626

10. Xanthosine-5'-phosphate:L-glutamine amido-ligase (AMP-forming) (MNXR32727_i), EC 6.3.4.1, 6.3.5.2
   H2O + 5'-xanthylate(2-) + ATP + L-glutamine zwitterion ⇌ 2 H(+) + diphosphate(3-) + GMP(3-) + AMP + L-glutamate  (intracellular)
   Genes: MELS_1281

11. 5'-Phosphoribosylformylglycinamide:L-glutamine amido-ligase (ADP-forming) (MNXR55855_i), EC 6.3.5.3
   H2O + ATP + L-glutamine zwitterion + N(2)-formyl-N(1)-(5-phospho-D-ribosyl)glycinamide(2-) ⇌ H(+) + 2-(Formamido)-N1-(5-prime-phosphoribosyl)acetamidine + ADP + L-glutamate + phosphate  (intracellular)
   Genes: MELS_0569

12. 2-(Formamido)-N1-(5-phosphoribosyl)acetamidine cyclo-ligase (ADP-forming) (MNXR55853_i), EC 6.3.3.1
   H(+) + ATP + 2-(Formamido)-N1-(5-prime-phosphoribosyl)acetamidine ⇌ H(+) + 5-amino-1-(5-phosphonato-D-ribosyl)imidazol-3-ium + ADP + phosphate  (intracellular)
   Genes: MELS_1627

13. Xanthosine-5'-phosphate:ammonia ligase (AMP-forming) (MNXR2788_i), EC 6.3.4.1, 6.3.5.2
   2 H(+) + diphosphate(3-) + GMP(3-) + AMP ⇌ NH4(+) + 5'-xanthylate(2-) + ATP  (intracellular)
   Genes: MELS_1281

14. Adenine aminohydrolase (MNXR473_i), EC 3.5.4.2
   H(+) + adenine + H2O ⇌ NH4(+) + hypoxanthine  (intracellular)
   Genes: MELS_1587

15. Deoxyinosine:orthophosphate ribosyltransferase (MNXR4527_i), EC 2.4.2.1, 2.4.2.4
   hypoxanthine + 2-deoxy-alpha-D-ribose 1-phosphate(2-) ⇌ phosphate + 2'-deoxyinosine  (intracellular)
   Genes: MELS_1150

16. IMP:diphosphate phospho-D-ribosyltransferase (MNXR55640_i), EC 2.4.2.8
   hypoxanthine + 5-phosphoribosyl diphosphate ⇌ diphosphate(3-) + IMP(2-)  (intracellular)
   Genes: MELS_0139

17. IMP:L-aspartate ligase (GDP-forming) (MNXR54990_i), EC 6.3.4.4
   H(+) + IMP(2-) + L-aspartate(1-) + GTP ⇌ 2 H(+) + GDP(2-) + N(6)-(1,2-dicarboxylatoethyl)-AMP(4-) + phosphate  (intracellular)
   Genes: MELS_0537

18. N6-(1,2-dicarboxyethyl)AMP AMP-lyase (fumarate-forming) (MNXR514_i), EC 4.3.2.2
   AMP + fumarate(2-) ⇌ N(6)-(1,2-dicarboxylatoethyl)-AMP(4-)  (intracellular)
   Genes: MELS_0685

19. ATP:GMP phosphotransferase (MNXR55568_i), EC 2.7.4.8
   H(+) + GMP(3-) + ATP ⇌ GDP(2-) + ADP  (intracellular)
   Genes: MELS_1767

20. polyribonucleotide:phosphate guanylyltransferase (MNXR59154_i), EC 2.7.7.8
   A 3'-phosphopolynucleotide + phosphate ⇌ GDP(2-) + A 3'-phosphopolynucleotide  (intracellular)
   Genes: MELS_2026

21. polyribonucleotide:phosphate adenylyltransferase (MNXR59152_i), EC 2.7.7.8
   A 3'-phosphopolynucleotide + phosphate ⇌ A 3'-phosphopolynucleotide + ADP  (intracellular)
   Genes: MELS_2026

22. ATP:polynucleotide adenylyltransferase (MNXR59150_i), EC 2.7.7.19, 2.7.7.48, 2.7.7.6
   ATP + A 3'-phosphopolynucleotide ⇌ diphosphate(3-) + A 3'-phosphopolynucleotide  (intracellular)
   Genes: MELS_0764 or MELS_0765 or MELS_0802 or MELS_1766

23. GTP:RNA guanylyltransferase (DNA-directed) (MNXR59156_i), EC 2.7.7.48, 2.7.7.6
   A 3'-phosphopolynucleotide + GTP ⇌ diphosphate(3-) + A 3'-phosphopolynucleotide  (intracellular)
   Genes: MELS_0764 or MELS_0765 or MELS_0802 or MELS_1766

24. Deoxyadenosine 5'-triphosphate:DNA deoxynucleotidyltransferase (DNA-directed) (MNXR14582_i), EC 2.7.7.7
   diphosphate(3-) + DNA ⇌ dATP + DNA  (intracellular)
   Genes: MELS_0391 or MELS_0479 or MELS_0503 or MELS_0544 or MELS_0977 or MELS_1385 or MELS_1440 or MELS_1444

25. 2'-Deoxyadenosine 5'-triphosphate:oxydized-thioredoxin 2'-oxidoreductase (MNXR4645_i), EC 1.17.4.2
   thioredoxin + ATP ⇌ thioredoxin disulfide + H2O + dATP  (intracellular)
   Genes: MELS_1939 or MELS_2202

26. dATP:pyruvate 2-O-phosphotransferase (MNXR59224_i), EC 2.7.1.40
   pyruvate + dATP ⇌ H(+) + dADP + phosphoenolpyruvate  (intracellular)
   Genes: MELS_0629 or MELS_1340

27. 2'-Deoxyadenosine 5'-diphosphate:oxidized-thioredoxin 2'-oxidoreductase (MNXR55886_i), EC 1.17.4.1
   thioredoxin + ADP ⇌ thioredoxin disulfide + H2O + dADP  (intracellular)
   Genes: MELS_0902

28. ATP:dAMP phosphotransferase (MNXR55198_i), EC 2.7.4.11, 2.7.4.3
   dADP + ADP ⇌ ATP + dAMP  (intracellular)
   Genes: MELS_0795

29. 2'-Deoxyadenosine 5'-monophosphate phosphohydrolase (MNXR3879_i), EC 3.1.3.5
   H2O + dAMP ⇌ 2'-deoxyadenosine + phosphate  (intracellular)
   Genes: MELS_0018

30. Deoxyadenosine:orthophosphate ribosyltransferase (MNXR4523_i), EC 2.4.2.1, 2.4.2.4
   adenine + 2-deoxy-alpha-D-ribose 1-phosphate(2-) ⇌ 2'-deoxyadenosine + phosphate  (intracellular)
   Genes: MELS_1150

31. ATP:deoxyadenosine 5'-phosphotransferase (MNXR1405_i), EC 2.7.1.74, 2.7.1.76
   H(+) + dAMP + ADP ⇌ ATP + 2'-deoxyadenosine  (intracellular)
   Genes: MELS_0018

32. ATP:dADP phosphotransferase (MNXR55765_i), EC 2.7.4.6
   ATP + dADP ⇌ dATP + ADP  (intracellular)
   Genes: MELS_0629 or MELS_1340

33. 2'-Deoxyguanosine 5'-triphosphate:oxydized-thioredoxin 2'-oxidoreductase (MNXR4647_i), EC 1.17.4.2
   thioredoxin + GTP ⇌ thioredoxin disulfide + H2O + dGTP(3-)  (intracellular)
   Genes: MELS_1939 or MELS_2202

34. Deoxyguanosine 5'-triphosphate:DNA deoxynucleotidyltransferase (DNA-directed) (MNXR14583_i), EC 2.7.7.7
   diphosphate(3-) + DNA ⇌ dGTP(3-) + DNA  (intracellular)
   Genes: MELS_0391 or MELS_0479 or MELS_0503 or MELS_0544 or MELS_0977 or MELS_1385 or MELS_1440 or MELS_1444

35. dGTP:pyruvate 2-O-phosphotransferase (MNXR59293_i), EC 2.7.1.40
   pyruvate + dGTP(3-) ⇌ H(+) + dGDP + phosphoenolpyruvate  (intracellular)
   Genes: MELS_0629 or MELS_1340

36. ATP:dGDP phosphotransferase (MNXR55762_i), EC 2.7.4.6
   H(+) + ATP + dGDP ⇌ dGTP(3-) + ADP  (intracellular)
   Genes: MELS_0629 or MELS_1340

37. XMP:pyrophosphate phosphoribosyltransferase (MNXR56050_i), EC 2.4.2.22, 2.4.2.8
   9H-xanthine + 5-phosphoribosyl diphosphate ⇌ diphosphate(3-) + 5'-xanthylate(2-)  (intracellular)
   Genes: MELS_0139 or MELS_0568

38. GMP:diphosphate 5-phospho-alpha-D-ribosyltransferase (MNXR55611_i), EC 2.4.2.22, 2.4.2.7, 2.4.2.8
   guanine + 5-phosphoribosyl diphosphate ⇌ diphosphate(3-) + GMP(3-)  (intracellular)
   Genes: MELS_0139 or MELS_0568

39. Guanosine 5'-monophosphate phosphohydrolase (MNXR3882_i), EC 3.1.3.1, 3.1.3.2, 3.1.3.25, 3.1.3.31, 3.1.3.5, 3.1.3.6, 3.6.1.11
   guanosine + phosphate ⇌ GMP(3-) + H2O  (intracellular)
   Genes: MELS_0018

40. GTP diphosphohydrolase (diphosphate-forming) (MNXR3897_i), EC 3.5.4.25, 3.6.1.19, 3.6.1.55, 3.6.1.8, 3.6.1.9
   H2O + GTP ⇌ H(+) + diphosphate(3-) + GMP(3-)  (intracellular)
   Genes: MELS_1782

41. ATP:sulfate adenylyltransferase (MNXR4764_i), EC 2.7.7.4
   H(+) + ATP + sulfate ⇌ diphosphate(3-) + adenosine 5'-phosphosulfate  (intracellular)
   Genes: MELS_1710 or MELS_1711

42. Inosine 5'-triphosphate pyrophosphohydrolase (MNXR3904_i), EC 3.6.1.-, 3.6.1.19, 3.6.1.8
   H2O + ITP(3-) ⇌ H(+) + diphosphate(3-) + IMP(2-)  (intracellular)
   Genes: MELS_1782

43. Inosine 5'-monophosphate phosphohydrolase (MNXR3873_i), EC 3.1.3.1, 3.1.3.31, 3.1.3.5
   inosine + phosphate ⇌ IMP(2-) + H2O  (intracellular)
   Genes: MELS_0018

44. IMP:NAD+ oxidoreductase (MNXR3100_i), EC 1.1.1.205
   H(+) + NADH(2-) + 5'-xanthylate(2-) ⇌ IMP(2-) + H2O + NAD(+)  (intracellular)
   Genes: MELS_0023

45. IMP 1,2-hydrolase (decyclizing) (MNXR3099_i), EC 2.1.2.3, 3.5.4.10
   IMP(2-) + H2O ⇌ 5-formamido-1-(5-phospho-D-ribosyl)imidazole-4-carboxamide(2-)  (intracellular)
   Genes: MELS_1037 or MELS_1629

46. 10-Formyltetrahydrofolate:5'-phosphoribosyl-5-amino-4-imidazolecarboxamide formyltransferase (MNXR588_i), EC 2.1.2.3
   10-formyltetrahydrofolate(2-) + 5-amino-1-(5-phospho-D-ribosyl)imidazole-4-carboxamide(2-) ⇌ 5-formamido-1-(5-phospho-D-ribosyl)imidazole-4-carboxamide(2-) + (6S)-5,6,7,8-tetrahydrofolate  (intracellular)
   Genes: MELS_1037 or MELS_1629 or MELS_1628 or MELS_1837

47. 5-formaminoimidazole-4-carboxamide-1-beta-D-ribofuranosyl 5'-monophosphate synthetase (MNXR589_i), EC 6.3.4.-
   ATP + 5-amino-1-(5-phospho-D-ribosyl)imidazole-4-carboxamide(2-) + formate ⇌ 5-formamido-1-(5-phospho-D-ribosyl)imidazole-4-carboxamide(2-) + ADP + phosphate  (intracellular)
   Genes: MELS_1037 or MELS_1629

48. 10-Formyltetrahydrofolate:5'-phosphoribosylglycinamide formyltransferase (MNXR2551_i), EC 2.1.2.2
   H(+) + N(2)-formyl-N(1)-(5-phospho-D-ribosyl)glycinamide(2-) + (6S)-5,6,7,8-tetrahydrofolate ⇌ 10-formyltetrahydrofolate(2-) + N(1)-(5-phospho-D-ribosyl)glycinamide(1-)  (intracellular)
   Genes: MELS_1628 or MELS_1037 or MELS_1629 or MELS_1837

49. 5-Phospho-D-ribosylamine:glycine ligase (ADP-forming) (MNXR4421_i), EC 6.3.4.13
   H(+) + N(1)-(5-phospho-D-ribosyl)glycinamide(1-) + ADP + phosphate ⇌ glycine + ATP + 5-phosphonato-D-ribosylaminium(1-)  (intracellular)
   Genes: MELS_1630

50. 5'-Inosinate phosphoribohydrolase (MNXR56494_i), EC 3.2.2.12
   hypoxanthine + D-ribose 5-phosphate ⇌ IMP(2-) + H2O  (intracellular)
   Genes: MELS_0139

51. XTP pyrophosphohydrolase (MNXR3896_i), EC 3.6.1.-, 3.6.1.19
   H(+) + diphosphate(3-) + 5'-xanthylate(2-) ⇌ XTP(3-) + H2O  (intracellular)
   Genes: MELS_1782

52. 2'-Deoxyinosine-5'-triphosphate pyrophosphohydrolase (MNXR55792_i), EC 3.6.1.-, 3.6.1.19
   dITP + H2O ⇌ H(+) + diphosphate(3-) + dIMP  (intracellular)
   Genes: MELS_1782

53. Xanthosine 5'-phosphate phosphohydrolase (MNXR3872_i), EC 3.1.3.5
   H2O + 5'-xanthylate(2-) ⇌ xanthosine + phosphate  (intracellular)
   Genes: MELS_0018

54. Xanthosine:orthophosphate ribosyltransferase (MNXR4528_i), EC 2.4.2.-, 2.4.2.1
   9H-xanthine + alpha-D-ribose 1-phosphate(2-) ⇌ xanthosine + phosphate  (intracellular)
   Genes: MELS_1150

55. ATP:GDP phosphotransferase (MNXR55757_i), EC 2.7.4.6, 2.7.4.8
   H(+) + GTP + ADP ⇌ ATP + GDP(2-)  (intracellular)
   Genes: MELS_0629 or MELS_1340

56. inosine:phosphate alpha-D-ribosyltransferase (MNXR4526_i), EC 2.4.2.1, 2.4.2.15, 2.4.2.44
   hypoxanthine + alpha-D-ribose 1-phosphate(2-) ⇌ inosine + phosphate  (intracellular)
   Genes: MELS_1150

57. Guanine aminohydrolase (MNXR2844_i), EC 3.5.4.3
   H(+) + H2O + guanine ⇌ NH4(+) + 9H-xanthine  (intracellular)
   Genes: MELS_0573

58. ATP:carbamate phosphotransferase (MNXR1064_i), EC 2.7.2.2
   2 H(+) + carbamoyl phosphate(2-) + ADP ⇌ CO(2) + NH4(+) + ATP  (intracellular)
   Genes: MELS_0599

59. ATP:D-ribose-5-phosphate diphosphotransferase (MNXR55861_i), EC 2.7.6.1
   H(+) + AMP + 5-phosphoribosyl diphosphate ⇌ ATP + D-ribose 5-phosphate  (intracellular)
   Genes: MELS_0267

60. D-Ribose 1,5-phosphomutase (MNXR55844_i), EC 5.4.2.2, 5.4.2.7
   alpha-D-ribose 1-phosphate(2-) ⇌ D-ribose 5-phosphate  (intracellular)
   Genes: MELS_2023 or MELS_1912

61. ADP-ribose ribophosphohydrolase (MNXR54983_i), EC 3.6.1.-, 3.6.1.13, 3.6.1.21, 3.6.1.53
   H2O + ADP-D-ribose ⇌ 2 H(+) + AMP + D-ribose 5-phosphate  (intracellular)
   Genes: MELS_2024

62. 1-(5'-Phosphoribosyl)-5-amino-4-(N-succinocarboxamide)-imidazole AMP-lyase (MNXR515_i), EC 4.3.2.2
   (2S)-2-[5-amino-1-(5-O-phosphonato-beta-D-ribosyl)imidazole-4-carboxamido]succinate ⇌ 5-amino-1-(5-phospho-D-ribosyl)imidazole-4-carboxamide(2-) + fumarate(2-)  (intracellular)
   Genes: MELS_0685

63. 1-(5-Phosphoribosyl)-5-amino-4-carboxyimidazole:L-aspartate ligase (ADP-forming) (MNXR4425_i), EC 6.3.2.6
   H(+) + (2S)-2-[5-amino-1-(5-O-phosphonato-beta-D-ribosyl)imidazole-4-carboxamido]succinate + ADP + phosphate ⇌ ATP + L-aspartate(1-) + 5-amino-1-(5-phosphonato-D-ribosyl)imidazole-4-carboxylate  (intracellular)
   Genes: MELS_1593

64. 5-carboxyamino-1-(5-phospho-D-ribosyl)imidazole carboxymutase (MNXR591_i), EC 5.4.99.18
   5-amino-1-(5-phosphonato-D-ribosyl)imidazole-4-carboxylate ⇌ 5-carboxylatoamino-1-(5-O-phosphonato-D-ribosyl)imidazole(3-)  (intracellular)
   Genes: MELS_1625

65. ATP:AMP phosphotransferase (MNXR479_i), EC 2.7.4.3
   AMP + ATP ⇌ 2 ADP  (intracellular)
   Genes: MELS_0795

66. guanosine 3'-diphosphate 5'-triphosphate 5'-phosphohydrolase (MNXR55609_i), EC 3.6.1.11, 3.6.1.40
   2 H(+) + guanosine 3',5'-bis(diphosphate) + phosphate ⇌ H(+) + guanosine 3'-diphosphate 5'-triphosphate + H2O  (intracellular)
   Genes: MELS_0141 or MELS_1582 or MELS_1809

67. ATP:GTP 3'-diphosphotransferase (MNXR55610_i), EC 2.7.6.5
   H(+) + AMP + guanosine 3'-diphosphate 5'-triphosphate ⇌ ATP + GTP  (intracellular)
   Genes: MELS_2041

68. ATP:ADP phosphatransferase (MNXR883_i), EC 2.4.2.12, 2.7.4.6, 3.6.4.10
   ATP + ADP ⇌ ATP + ADP  (intracellular)
   Genes: MELS_0629 or MELS_1340

69. ATP:adenosine 5'-phosphotransferase (MNXR486_i), EC 2.7.1.20, 2.7.1.74
   H(+) + AMP + ADP ⇌ adenosine + ATP  (intracellular)
   Genes: MELS_0018

70. Adenosine 5'-monophosphate phosphohydrolase (MNXR3880_i), EC 3.1.3.1, 3.1.3.2, 3.1.3.31, 3.1.3.5, 3.1.3.6, 3.6.1.11, 3.6.1.5, 3.6.1.9
   adenosine + phosphate ⇌ AMP + H2O  (intracellular)
   Genes: MELS_0018

71. Adenosine:phosphate alpha-D-ribosyltransferase (MNXR4522_i), EC 2.4.2.1, 2.4.2.28
   adenosine + phosphate ⇌ adenine + alpha-D-ribose 1-phosphate(2-)  (intracellular)
   Genes: MELS_1150

72. Adenosine ribohydrolase (MNXR56080_i), EC 3.2.2.1, 3.2.2.7, 3.2.2.8
   H2O + adenosine ⇌ adenine + beta-D-ribose  (intracellular)
   Genes: MELS_1150

73. guanosine:phosphate alpha-D-ribosyltransferase (MNXR4524_i), EC 2.4.2.1, 2.4.2.15
   guanine + alpha-D-ribose 1-phosphate(2-) ⇌ guanosine + phosphate  (intracellular)
   Genes: MELS_1150

Genes: MELS_0629, MELS_1340, MELS_0031, MELS_0267, MELS_2023, MELS_1912, MELS_0902, MELS_1626, MELS_1630, MELS_1628, MELS_1037, MELS_1629, MELS_1837, MELS_1627, MELS_0685, MELS_1593, MELS_2026, MELS_0764, MELS_0765, MELS_0802, MELS_1766, MELS_1939, MELS_2202, MELS_0391, MELS_0479, MELS_0503, MELS_0544, MELS_0977, MELS_1385, MELS_1440, MELS_1444, MELS_0795, MELS_0537, MELS_0018, MELS_1150, MELS_1587, MELS_0023, MELS_1281, MELS_0139, MELS_0568, MELS_1767, MELS_0573, MELS_0141, MELS_1582, MELS_1809, MELS_2041, MELS_1710, MELS_1711, MELS_0569, MELS_1782, MELS_2024, MELS_0599, MELS_1625